Lactobacillus sp. HMSC056D05 (Tjmoutinho/Lactobacillus): Carbon fixation in photosynthetic organisms
Organism: Lactobacillus sp. HMSC056D05
3 reactions and 6 genes.
The model file names no subsystems; reactions are grouped by the subsystem or pathway that their identifiers have in BiGG, VMH, KEGG or MetaCyc, so a group may be only a fragment of its pathway.

- Sedoheptulose 1,7-bisphosphate ⇌ Glycerone-phosphate + D-Erythrose4-phosphate in the cytosol. Sedoheptulose 1,7-bisphosphate D-glyceraldehyde-3-phosphate-lyase (EC 4.1.2.-, 4.1.2.13), encoded by 1739473_._3_._peg_._1339 or 1739473_._3_._peg_._1597 or 1739473_._3_._peg_._1636 or 1739473_._3_._peg_._2896.
- H2O + Sedoheptulose 1,7-bisphosphate → Phosphate + Sedoheptulose7-phosphate in the cytosol. Sedoheptulose 1,7-bisphosphate 1-phosphohydrolase (EC 3.1.3.11, 3.1.3.37), encoded by 1739473_._3_._peg_._2940.
- Phosphate + D-fructose-6-phosphate → H2O + Acetylphosphate + D-Erythrose4-phosphate in the cytosol. D-fructose-6-phosphate D-erythrose-4-phosphate-lyase (adding phosphate; acetyl-phosphate-forming) (EC 4.1.2.22), encoded by 1739473_._3_._peg_._2908.

Genes: 1739473_._3_._peg_._1339, 1739473_._3_._peg_._1597, 1739473_._3_._peg_._1636, 1739473_._3_._peg_._2896, 1739473_._3_._peg_._2940, 1739473_._3_._peg_._2908